A KEGG organism pathway
Organism: Pandoraea thiooxydans (Prokaryotes > Bacteria > Betaproteobacteria > Pandoraea)
Derived from the reference map by orthology, which does not show that the pathway is active here.

## Reaction sequence 1
1. ADP => dADP. dADP + Thioredoxin disulfide + H2O <=> Thioredoxin + ADP (R02017, EC 1.17.4.1). Catalysed by ribonucleoside-diphosphate reductase alpha chain: ABW99_01385, ABW99_19050; ribonucleoside-diphosphate reductase beta chain: ABW99_19055.
2. dADP <=> dATP. ATP + dADP <=> ADP + dATP (R01137, EC 2.7.4.6). Catalysed by nucleoside-diphosphate kinase: ABW99_03315.
3. New starting compound: GDP => dGDP. dGDP + Thioredoxin disulfide + H2O <=> GDP + Thioredoxin (R02019, EC 1.17.4.1). Catalysed by ribonucleoside-diphosphate reductase alpha chain: ABW99_01385, ABW99_19050; ribonucleoside-diphosphate reductase beta chain: ABW99_19055.
4. dGDP <=> dGTP. ATP + dGDP <=> ADP + dGTP (R01857, EC 2.7.4.6). Catalysed by nucleoside-diphosphate kinase: ABW99_03315.
5. New starting compound: CDP => dCDP. dCDP + Thioredoxin disulfide + H2O <=> Thioredoxin + CDP (R02024, EC 1.17.4.1). Catalysed by ribonucleoside-diphosphate reductase alpha chain: ABW99_01385, ABW99_19050; ribonucleoside-diphosphate reductase beta chain: ABW99_19055.
6. dCDP <=> dCTP. ATP + dCDP <=> ADP + dCTP (R02326, EC 2.7.4.6). Catalysed by nucleoside-diphosphate kinase: ABW99_03315.
7. New starting compound: UDP <=> dUDP. dUDP + Thioredoxin disulfide + H2O <=> Thioredoxin + UDP (R02018, EC 1.17.4.1). Catalysed by ribonucleoside-diphosphate reductase alpha chain: ABW99_01385, ABW99_19050; ribonucleoside-diphosphate reductase beta chain: ABW99_19055.
8. dUDP <=> dUTP. ATP + dUDP <=> ADP + dUTP (R02331, EC 2.7.4.6). Catalysed by nucleoside-diphosphate kinase: ABW99_03315.

## Reaction sequence 2
1. UDP <=> dUDP. Reaction R02018 (ABW99_01385, ABW99_19050, ABW99_19055), as in step 7 of reaction sequence 1.
2. dUDP <=> dUTP. Reaction R02331 (ABW99_03315), as in step 8 of reaction sequence 1.
3. dUTP => dUMP. dUTP + H2O <=> dUMP + Diphosphate (R02100, EC 3.6.1.23). Catalysed by dUTP diphosphatase: ABW99_19660.
4. dUMP => dTMP. dUMP + 5,10-Methylenetetrahydrofolate <=> Dihydrofolate + dTMP (R02101, EC 2.1.1.45). Catalysed by thymidylate synthase: ABW99_10820.
5. dTMP => dTDP. ATP + dTMP <=> ADP + dTDP (R02094, EC 2.7.4.9). Catalysed by dTMP kinase: ABW99_06460.
6. dTDP <=> dTTP. ATP + dTDP <=> ADP + dTTP (R02093, EC 2.7.4.6). Catalysed by nucleoside-diphosphate kinase: ABW99_03315.

## Reaction sequence 3
1. IMP => Xanthosine 5'-phosphate. IMP + NAD+ + H2O <=> Xanthosine 5'-phosphate + NADH + H+ (R01130, EC 1.1.1.205). Catalysed by IMP dehydrogenase: ABW99_08235.
2. Xanthosine 5'-phosphate => GMP. ATP + Xanthosine 5'-phosphate + Ammonia <=> AMP + Diphosphate + GMP (R01230, EC 6.3.5.2). Catalysed by GMP synthase (glutamine-hydrolysing): ABW99_08225, ABW99_17020. Alternatively: ATP + Xanthosine 5'-phosphate + L-Glutamine + H2O <=> AMP + Diphosphate + GMP + L-Glutamate (R01231, EC 6.3.5.2). Catalysed by GMP synthase (glutamine-hydrolysing): ABW99_08225, ABW99_17020.
3. GMP <=> GDP. ATP + GMP <=> ADP + GDP (R00332, EC 2.7.4.8). Catalysed by guanylate kinase: ABW99_02315.
4. GDP <=> GTP. ATP + GDP <=> ADP + GTP (R00330, EC 2.7.4.6). Catalysed by nucleoside-diphosphate kinase: ABW99_03315.

## Reaction sequence 4
1. UMP <=> UDP. ATP + UMP <=> ADP + UDP (R00158, EC 2.7.4.22). Catalysed by uridylate kinase: ABW99_08345.
2. UDP <=> UTP. ATP + UDP <=> ADP + UTP (R00156, EC 2.7.4.6). Catalysed by nucleoside-diphosphate kinase: ABW99_03315.
3. UTP => CTP. ATP + UTP + Ammonia <=> ADP + Orthophosphate + CTP (R00571, EC 6.3.4.2). Catalysed by CTP synthase: ABW99_03155. Alternatively: ATP + UTP + L-Glutamine + H2O <=> ADP + Orthophosphate + CTP + L-Glutamate (R00573, EC 6.3.4.2). Catalysed by CTP synthase: ABW99_03155.
4. CTP <=> CDP. ATP + CDP <=> ADP + CTP (R00570, EC 2.7.4.6). Catalysed by nucleoside-diphosphate kinase: ABW99_03315.

## Reaction sequence 5 (genes listed for only part of it)
1. AMP => IMP. Reaction R00181. No gene is listed for this step.
2. IMP => Inosine. IMP + H2O <=> Inosine + Orthophosphate (R01126, EC 3.1.3.5). Catalysed by 5'-nucleotidase: ABW99_13930; 5'/3'-nucleotidase: ABW99_09810.
3. From the substrate of step 1: AMP => Adenosine. AMP + H2O <=> Adenosine + Orthophosphate (R00183, EC 3.1.3.5). Catalysed by 5'-nucleotidase: ABW99_13930; 5'/3'-nucleotidase: ABW99_09810.
4. Adenosine => Inosine. Adenosine + H2O <=> Inosine + Ammonia (R01560, EC 3.5.4.4). Catalysed by purine-nucleoside/S-methyl-5'-thioadenosine phosphorylase / adenosine deaminase: ABW99_03760.
5. Inosine <=> Hypoxanthine. Inosine + Orthophosphate <=> Hypoxanthine + alpha-D-Ribose 1-phosphate (R01863, EC 2.4.2.1). Catalysed by purine-nucleoside/S-methyl-5'-thioadenosine phosphorylase / adenosine deaminase: ABW99_03760; purine/pyrimidine-nucleoside phosphorylase: ABW99_19540.
6. Hypoxanthine => Xanthine. Hypoxanthine + NAD+ + H2O <=> Xanthine + NADH + H+ (R01768, EC 1.17.1.4). Catalysed by xanthine dehydrogenase small subunit: ABW99_11620; xanthine dehydrogenase large subunit: ABW99_11625.
7. Xanthine => Urate. Xanthine + NAD+ + H2O <=> Urate + NADH + H+ (R02103, EC 1.17.1.4). Catalysed by xanthine dehydrogenase small subunit: ABW99_11620; xanthine dehydrogenase large subunit: ABW99_11625.

## Reaction sequence 6
1. IMP => N6-(1,2-Dicarboxyethyl)-AMP. GTP + IMP + L-Aspartate <=> GDP + Orthophosphate + N6-(1,2-Dicarboxyethyl)-AMP (R01135, EC 6.3.4.4). Catalysed by adenylosuccinate synthase: ABW99_03390.
2. N6-(1,2-Dicarboxyethyl)-AMP => AMP. N6-(1,2-Dicarboxyethyl)-AMP <=> Fumarate + AMP (R01083, EC 4.3.2.2). Catalysed by adenylosuccinate lyase: ABW99_19210.
3. AMP <=> ADP. ATP + AMP <=> 2 ADP (R00127, EC 2.7.4.3). Catalysed by adenylate kinase: ABW99_19585.
4. ADP <=> ATP. ATP + NDP <=> ADP + Nucleoside triphosphate (R00331, EC 2.7.4.6). Catalysed by nucleoside-diphosphate kinase: ABW99_03315.

## Reaction sequence 7
1. GMP => Guanosine. GMP + H2O <=> Guanosine + Orthophosphate (R01227, EC 3.1.3.5). Catalysed by 5'-nucleotidase: ABW99_13930; 5'/3'-nucleotidase: ABW99_09810.
2. Guanosine <=> Guanine. Guanosine + Orthophosphate <=> Guanine + alpha-D-Ribose 1-phosphate (R02147, EC 2.4.2.1). Catalysed by purine-nucleoside/S-methyl-5'-thioadenosine phosphorylase / adenosine deaminase: ABW99_03760; purine/pyrimidine-nucleoside phosphorylase: ABW99_19540.
3. Guanine => Xanthine. Guanine + H2O <=> Xanthine + Ammonia (R01676, EC 3.5.4.3). Catalysed by guanine deaminase: ABW99_11640.
4. Xanthine => Urate. Reaction R02103 (ABW99_11620, ABW99_11625), as in step 7 of reaction sequence 5.

## Further reactions
- AMP => Adenine. AMP + H2O <=> Adenine + D-Ribose 5-phosphate (R00182, EC 3.2.2.4). Catalysed by AMP nucleosidase: ABW99_20035.
- Adenine <=> AMP. AMP + Diphosphate <=> Adenine + 5-Phospho-alpha-D-ribose 1-diphosphate (R00190, EC 2.4.2.7). Catalysed by adenine phosphoribosyltransferase: ABW99_14270.
- Adenine => Hypoxanthine. Adenine + H2O <=> Hypoxanthine + Ammonia (R01244, EC 3.5.4.2). Catalysed by adenine deaminase: ABW99_11725; adenine deaminase: ABW99_11635.
- Hypoxanthine => IMP. IMP + Diphosphate <=> Hypoxanthine + 5-Phospho-alpha-D-ribose 1-diphosphate (R01132, EC 2.4.2.8). Catalysed by hypoxanthine phosphoribosyltransferase: ABW99_19020.
- dGTP => Deoxyguanosine. dGTP + H2O <=> Deoxyguanosine + Triphosphate (R01856, EC 3.1.5.1). Catalysed by dGTPase: ABW99_18275.
- dGMP => Deoxyguanosine. dGMP + H2O <=> Deoxyguanosine + Orthophosphate (R01968, EC 3.1.3.5). Catalysed by 5'-nucleotidase: ABW99_13930; 5'/3'-nucleotidase: ABW99_09810.
- Guanine => GMP. GMP + Diphosphate <=> Guanine + 5-Phospho-alpha-D-ribose 1-diphosphate (R01229, EC 2.4.2.8). Catalysed by hypoxanthine phosphoribosyltransferase: ABW99_19020.
- dGMP <=> dGDP. ATP + dGMP <=> ADP + dGDP (R02090, EC 2.7.4.8). Catalysed by guanylate kinase: ABW99_02315.
- Uracil => UMP. UMP + Diphosphate <=> Uracil + 5-Phospho-alpha-D-ribose 1-diphosphate (R00966, EC 2.4.2.9). Catalysed by uracil phosphoribosyltransferase: ABW99_01185.
- UMP => Uridine. UMP + H2O <=> Uridine + Orthophosphate (R00963, EC 3.1.3.5). Catalysed by 5'-nucleotidase: ABW99_13930; 5'/3'-nucleotidase: ABW99_09810.
- Uridine <=> Uracil. Uridine + Orthophosphate <=> Uracil + alpha-D-Ribose 1-phosphate (R01876, EC 2.4.2.2). Catalysed by purine/pyrimidine-nucleoside phosphorylase: ABW99_19540.
- CMP => Cytidine. CMP + H2O <=> Cytidine + Orthophosphate (R00511, EC 3.1.3.5). Catalysed by 5'-nucleotidase: ABW99_13930; 5'/3'-nucleotidase: ABW99_09810.
- CMP <=> CDP. ATP + CMP <=> ADP + CDP (R00512, EC 2.7.4.25). Catalysed by CMP/dCMP kinase: ABW99_11120.
- Cytidine <=> Cytosine. Cytidine + Orthophosphate <=> Cytosine + alpha-D-Ribose 1-phosphate (R02296, EC 2.4.2.2). Catalysed by purine/pyrimidine-nucleoside phosphorylase: ABW99_19540.
- dUMP => dUDP. ATP + dUMP <=> ADP + dUDP (R02098, EC 2.7.4.9). Catalysed by dTMP kinase: ABW99_06460.
- dUMP => Deoxyuridine. dUMP + H2O <=> Deoxyuridine + Orthophosphate (R02102, EC 3.1.3.5). Catalysed by 5'-nucleotidase: ABW99_13930; 5'/3'-nucleotidase: ABW99_09810.
- dCMP => Deoxycytidine. dCMP + H2O <=> Deoxycytidine + Orthophosphate (R01664, EC 3.1.3.5). Catalysed by 5'-nucleotidase: ABW99_13930; 5'/3'-nucleotidase: ABW99_09810.
- dCMP <=> dCDP. ATP + dCMP <=> ADP + dCDP (R01665, EC 2.7.4.25). Catalysed by CMP/dCMP kinase: ABW99_11120.
- dCTP => dUTP. dCTP + H2O <=> dUTP + Ammonia (R02325, EC 3.5.4.13). Catalysed by dCTP deaminase: ABW99_01955.
- dTMP => Thymidine. dTMP + H2O <=> Thymidine + Orthophosphate (R01569, EC 3.1.3.5). Catalysed by 5'-nucleotidase: ABW99_13930; 5'/3'-nucleotidase: ABW99_09810.
- Thymidine <=> Thymine. Thymidine + Orthophosphate <=> Thymine + 2-Deoxy-D-ribose 1-phosphate (R01570, EC 2.4.2.2, 2.4.2.4). Catalysed by thymidine phosphorylase: ABW99_07165; purine/pyrimidine-nucleoside phosphorylase: ABW99_19540.
- dTTP => dTMP. dTTP + H2O <=> dTMP + Diphosphate (R11323, EC 3.6.1.-). Catalysed by nucleoside triphosphate pyrophosphatase: ABW99_01100.
- Adenosine <=> AMP. ATP + Adenosine <=> ADP + AMP (R00185, EC 2.7.1.20). Catalysed by adenosine kinase: ABW99_19075.
- Adenosine <=> Adenine. Adenosine + Orthophosphate <=> Adenine + alpha-D-Ribose 1-phosphate (R01561, EC 2.4.2.1). Catalysed by purine-nucleoside/S-methyl-5'-thioadenosine phosphorylase / adenosine deaminase: ABW99_03760; purine/pyrimidine-nucleoside phosphorylase: ABW99_19540.
- Xanthine => Xanthosine 5'-phosphate. Xanthosine 5'-phosphate + Diphosphate <=> Xanthine + 5-Phospho-alpha-D-ribose 1-diphosphate (R02142, EC 2.4.2.8). Catalysed by hypoxanthine phosphoribosyltransferase: ABW99_19020.
- Xanthosine 5'-phosphate => Xanthosine. Xanthosine 5'-phosphate + H2O <=> Xanthosine + Orthophosphate (R02719, EC 3.1.3.5). Catalysed by 5'-nucleotidase: ABW99_13930; 5'/3'-nucleotidase: ABW99_09810.
- Xanthosine <=> Xanthine. Xanthosine + Orthophosphate <=> Xanthine + alpha-D-Ribose 1-phosphate (R02297, EC 2.4.2.1). Catalysed by purine/pyrimidine-nucleoside phosphorylase: ABW99_19540.
- ATP => dATP. ATP + Formate <=> dATP + CO2 + H2O (R11634, EC 1.1.98.6). Catalysed by ribonucleoside-triphosphate reductase (formate): ABW99_19280.
- GTP => dGTP. GTP + Formate <=> dGTP + CO2 + H2O (R11633, EC 1.1.98.6). Catalysed by ribonucleoside-triphosphate reductase (formate): ABW99_19280.
- UTP => UMP. UTP + H2O <=> UMP + Diphosphate (R00662, EC 3.6.1.-). Catalysed by nucleoside triphosphate pyrophosphatase: ABW99_01100.
- UTP => dUTP. UTP + Formate <=> dUTP + CO2 + H2O (R11635, EC 1.1.98.6). Catalysed by ribonucleoside-triphosphate reductase (formate): ABW99_19280.
- CTP => CMP. CTP + H2O <=> CMP + Diphosphate (R00515, EC 3.6.1.-). Catalysed by nucleoside triphosphate pyrophosphatase: ABW99_01100.
- CTP => dCTP. CTP + Formate <=> dCTP + CO2 + H2O (R11636, EC 1.1.98.6). Catalysed by ribonucleoside-triphosphate reductase (formate): ABW99_19280.
- XTP => Xanthosine 5'-phosphate. XTP + H2O <=> Xanthosine 5'-phosphate + Diphosphate (R02720, EC 3.6.1.66). Catalysed by XTP/dITP diphosphohydrolase: ABW99_02300.
- dIDP <=> dITP. ATP + dIDP <=> ADP + dITP (R03530, EC 2.7.4.6). Catalysed by nucleoside-diphosphate kinase: ABW99_03315.
- dITP => 2'-Deoxyinosine 5'-phosphate. dITP + H2O <=> 2'-Deoxyinosine 5'-phosphate + Diphosphate (R03531, EC 3.6.1.66). Catalysed by XTP/dITP diphosphohydrolase: ABW99_02300.
- 2'-Deoxyinosine 5'-phosphate => Deoxyinosine. 2'-Deoxyinosine 5'-phosphate + H2O <=> Deoxyinosine + Orthophosphate (R12958, EC 3.1.3.5). Catalysed by 5'-nucleotidase: ABW99_13930; 5'/3'-nucleotidase: ABW99_09810.
- IDP <=> ITP. ATP + IDP <=> ADP + ITP (R00722, EC 2.7.4.6). Catalysed by nucleoside-diphosphate kinase: ABW99_03315.
- dAMP <=> dADP. ATP + dAMP <=> ADP + dADP (R01547, EC 2.7.4.3). Catalysed by adenylate kinase: ABW99_19585.
- dAMP => Deoxyadenosine. dAMP + H2O <=> Deoxyadenosine + Orthophosphate (R02088, EC 3.1.3.5). Catalysed by 5'-nucleotidase: ABW99_13930; 5'/3'-nucleotidase: ABW99_09810.

This pathway is Nucleotide metabolism - Pandoraea thiooxydans.
KEGG pathway ptx01232
Class: Pathway map

## Modules complete in this genome
- Adenine ribonucleotide biosynthesis, IMP => ADP,ATP (M00049)
- Guanine ribonucleotide biosynthesis, IMP => GDP,GTP (M00050)
- Pyrimidine ribonucleotide biosynthesis, UMP => UDP/UTP,CDP/CTP (M00052)
- Deoxyribonucleotide biosynthesis, ADP/GDP/CDP/UDP => dATP/dGTP/dCTP/dUTP (M00053)
- Pyrimidine deoxyribonucleotide biosynthesis, UDP => dTTP (M00938)
- Guanine ribonucleotide degradation, GMP => Urate (M00959)
- Adenine ribonucleotide degradation, AMP => Urate (M00958)
